Pseudomonas_SEED_model (gregmedlock/psy_recon): Amino sugar and nucleotide sugar metabolism
Organism: an organism or community that the file does not name
12 reactions and 11 genes.
The model file names no subsystems; reactions are grouped by the subsystem or pathway that their identifiers have in BiGG, VMH, KEGG or MetaCyc, so a group may be only a fragment of its pathway.

reaction | equation | compartment | EC | gene rule | PMID
CDPglucose 4,6-hydro-lyase | CDP-glucose → H2O + CDP-4-dehydro-6-deoxy-D-glucose | cytosol_0 | 4.2.1.45 | AAO58696.1 | -
CDP-3,6-dideoxy-D-glucose 2-epimerase | CDPparatose ⇌ CDPtyvelose | cytosol_0 | 5.1.3.10 | AAO54723.1 | -
CDP-abequose:NADP+ 4-oxidoreductase | NADPH + H+ + CDP-4-dehydro-3,6-dideoxy-D-glucose ⇌ NADP + CDP-abequose | cytosol_0 | 1.1.1.-, 1.1.1.341, 4.2.1.- | AAO56437.1 | -
UDP-N-acetylmuramate:NADP+ oxidoreductase | NADP + UDP-MurNAc ⇌ NADPH + H+ + UDP-N-acetylglucosamine enolpyruvate | cytosol_0 | 1.1.1.158, 1.3.1.98 | AAO57309.1 | -
Phosphoenolpyruvate UDP N acetyl D glucosamine 1 carboxyvinyl transferase | UDP-N-acetylglucosamine + Phosphoenolpyruvate ⇌ Phosphate + UDP-N-acetylglucosamine enolpyruvate | cytosol_0 | 2.5.1.7 | AAO57890.1 | -
Acetyl-CoA:D-glucosamine-1-phosphate N-acetyltransferase | Acetyl-CoA + D-Glucosamine1-phosphate → CoA + H+ + N-Acetyl-D-glucosamine1-phosphate | cytosol_0 | 2.3.1.157 | AAO59010.1 and AAO59010.1 | -
UTP:N-acetyl-alpha-D-glucosamine-1-phosphate uridylyltransferase | UTP + N-Acetyl-D-glucosamine1-phosphate ⇌ PPi + UDP-N-acetylglucosamine | cytosol_0 | 2.7.7.23 | AAO59010.1 and AAO59010.1 | -
UDP-N-acetyl-D-glucosamine 2-epimerase | H2O + UDP-N-acetylglucosamine → UDP + N-Acetyl-D-mannosamine | cytosol_0 | 3.2.1.183, 5.1.3.14 | AAO54723.1 | -
N acetyl D glucosamine 2 epimerase | N-Acetyl-D-glucosamine ⇌ N-Acetyl-D-mannosamine | cytosol_0 | 2.7.1.59, 5.1.3.8 | AAO56756.1 | -
UDP-N-acetyl-D-glucosamine 4-epimerase | UDP-N-acetylglucosamine ⇌ UDP-N-acetyl-D-galactosamine | cytosol_0 | 5.1.3.2, 5.1.3.7 | AAO54220.1 or AAO56393.1 or AAO55274.1 | -
UDP-N-acetyl-D-glucosamine 2-epimerase | UDP-N-acetylglucosamine ⇌ UDP-N-acetyl-D-mannosamine | cytosol_0 | 5.1.3.14 | AAO54723.1 | -
D-Glucosamine 1-phosphate 1,6-phosphomutase | D-Glucosamine1-phosphate ⇌ D-Glucosamine phosphate | cytosol_0 | 5.4.2.10 | AAO57943.1 | -